Galactose metabolism in Escherichia albertii KF1
Subsystem of AGORA2 Escherichia albertii KF1, a genome-scale metabolic model of Escherichia albertii KF1, version 2.01. It holds 9 reactions and 10 genes.

1. 2-dehydro-3-deoxy-6-phosphogalactonate aldolase, EC 4.1.2.21
   2-Dehydro-3-deoxy-D-galactonate 6-phosphate <=> Glyceraldehyde 3-phosphate + Pyruvate  (cytosol)
   Genes: g.214925.CDS.3650

2. Tagatose-bisphosphate aldolase, EC 4.1.2.40
   D-Tagatose 1,6-biphosphate <=> Dihydroxyacetone phosphate + Glyceraldehyde 3-phosphate  (cytosol)
   Genes: g.214925.CDS.2956

3. galactose-6-phosphate isomerase, EC 5.3.1.26
   6-Phospho-D-galactose <=> D-Tagatose 6-phosphate  (cytosol)
   Genes: g.214925.CDS.923

4. b-galactosidase, EC 3.2.1.23
   H2O + Lactose => D-Galactose + D-glucose  (cytosol)
   Genes: g.214925.CDS.1062 or g.214925.CDS.1062

5. Galactokinase, EC 2.7.1.6
   ATP + D-Galactose => ADP + D-galactopyranose 1-phosphate + H+  (cytosol)
   Genes: g.214925.CDS.213

6. Galactose-1-Phosphate Uridylyltransferase, EC 2.7.7.10, 2.7.7.64
   D-galactopyranose 1-phosphate + H+ + UTP <=> Diphosphate + UDP-D-galactose(2-)  (cytosol)
   Genes: g.214925.CDS.20

7. UDPglucose 4-Epimerase, EC 5.1.3.2
   UDPglucose <=> UDP-D-galactose(2-)  (cytosol)
   Genes: g.214925.CDS.825 or g.214925.CDS.4221

8. UDPglucose-Hexose-1-Phosphate Uridylyltransferase, EC 2.7.7.12
   D-galactopyranose 1-phosphate + UDPglucose <=> D-Glucose 1-phosphate + UDP-D-galactose(2-)  (cytosol)

9. UTP-Glucose-1-Phosphate Uridylyltransferase, EC 2.7.7.9
   D-Glucose 1-phosphate + H+ + UTP <=> Diphosphate + UDPglucose  (cytosol)
   Genes: g.214925.CDS.770 or g.214925.CDS.4298

Genes: g.214925.CDS.3650, g.214925.CDS.923, g.214925.CDS.213, g.214925.CDS.20, g.214925.CDS.770, g.214925.CDS.4298, g.214925.CDS.1062, g.214925.CDS.2956, g.214925.CDS.825, g.214925.CDS.4221